One subsystem of 2702.95 (emmamglass/Gardnerella_Pangenome), a genome-scale metabolic model of Gardnerella vaginalis: 7 reactions and 12 genes.
The model file names no subsystems; reactions are grouped by the subsystem or pathway that their identifiers have in BiGG, VMH, KEGG or MetaCyc, so a group may be only a fragment of its pathway.
Gene identifiers with a prefix, such as pdo:PSDT_0634, appear to be sequence matches in KEGG and can belong to other species.

- UDP-N-acetylmuramoyl-L-alanyl-D-glutamyl-L-lysine + ATP + Ala-Ala <-> UDP-N-acetylmuramoyl-L-alanyl-D-glutamyl-L-lysyl-D-alanyl-D-alanine + ADP + Phosphate + H+ in the cytosol. Udp-N-Acetylmuramoyl-L-Alanyl-D-Glutamyl-L-Lysine:Alanyl-D-Alanine Ligase (Adp-Forming) (EC 6.3.2.10), encoded by pdo:PSDT_0634 or slac:SKTS_14590.
- Bactoprenyl diphosphate -> Undecaprenyl-diphospho-N-acetylmuramoyl--N-acetylglucosamine-L-ala-D-glu-meso-2-6-diaminopimeloyl-D-ala-D-ala in the cytosol. [Poly-N-Acetyl-D-Glucosaminyl-(1->4)-(N-Acetyl-D-Muramoylpentapeptide)]-Diphosphoundecaprenol:[N-Acetyl-D-Glucosaminyl-(1->4)-N-Acetyl-D-Muramoylpentapeptide]-Diphosphoundecaprenol Polysaccharidetransferase (EC 2.4.1.129), encoded by rub:GBA63_00140 or cpy:Cphy_1337 or kak:Kalk_16375 or bbp:BBPR_0104 or mmaa:FR932_04695.
- Undecaprenyl-diphospho-N-acetylmuramoyl-L-alanyl-D-glutamyl-meso-2-6-diaminopimeloyl-D-alanyl-D-alanine + UDP-N-acetylglucosamine <-> Undecaprenyl-diphospho-N-acetylmuramoyl--N-acetylglucosamine-L-ala-D-glu-meso-2-6-diaminopimeloyl-D-ala-D-ala + UDP in the cytosol. Udp-N-Acetyl-D-Glucosamine:Undecaprenyl-Diphospho-N-Acetylmuramoyl-L-Alanyl-Gamma-D-Glutamyl-Meso-2,6-Diaminopimeloyl-D-Alanyl-D-Alanine 4-Beta-N-Acetylglucosaminlytransferase (EC 2.4.1.227), encoded by lxy:O159_16300 or btp:D805_0613.
- Bactoprenyl diphosphate + H2O -> Phosphate + 2 H+ + Undecaprenylphosphate in the cytosol. Undecaprenyl-diphosphate phosphohydrolase (EC 3.6.1.27), encoded by avc:NCTC10951_01946 or brg:A4249_14295.
- UDPMurAc(oyl-L-Ala-D-gamma-Glu-L-Lys-D-Ala-D-Ala) + Undecaprenylphosphate <-> MurAc(oyl-L-Ala-D-gamma-Glu-L-Lys-D-Ala-D-Ala)-diphospho- undecaprenol + UMP in the cytosol. Udpmurac(Oyl-L-Ala-D-Gamma-Glu-L-Lys-D-Ala-D-Ala):Undecaprenyl-Phosphate Phospho-N-Acetylmuramoyl-Pentapeptide-Transferase (EC 2.7.8.13), encoded by sij:SCIP_0877.
- Undecaprenylphosphate + UDP-N-acetylmuramoyl-L-alanyl-D-glutamyl-6-carboxy-L-lysyl-D-alanyl- D-alanine <-> UMP + Undecaprenyl-diphospho-N-acetylmuramoyl-L-alanyl-D-glutamyl-meso-2-6-diaminopimeloyl-D-alanyl-D-alanine in the cytosol. Udp-N-Acetylmuramoyl-L-Alanyl-Gamma-D-Glutamyl-Meso-2,6-Diaminopimeloyl-D-Alanyl-D-Alanine:Undecaprenyl-Phosphate Phospho-N-Acetylmuramoyl-Pentapeptide-Transferase (EC 2.7.8.13), encoded by sij:SCIP_0877.
- MurAc(oyl-L-Ala-D-gamma-Glu-L-Lys-D-Ala-D-Ala)-diphospho- undecaprenol + UDP-N-acetylglucosamine <-> Undecaprenyl-diphospho-N-acetylmuramoyl-(N-acetylglucosamine)-L-alanyl-gamma-D-glutamyl-L-lysyl-D-alanyl-D-alanine + UDP in the cytosol. Udp-N-Acetyl-D-Glucosamine:N-Acetyl-Alpha-D-Muramyl(Oyl-L-Ala-Gamma-D-Glu-L-Lys-D-Ala-D-Ala)-Diphosphoundecaprenol 4-Beta-N-Acetylglucosaminlytransferase (EC 2.4.1.227), encoded by lxy:O159_16300 or btp:D805_0613.

Subsystem: Peptidoglycan biosynthesis